One subsystem of model_lp7 (SystemsBioinformatics/pub-data), a genome-scale metabolic model of Lactiplantibacillus plantarum WCFS1: 123 reactions and 2 genes.

1. R12091 (Dihydrochanoclavine-Ialdehyde+H+<=>6,8-Dimethyl-6,7-didehydroergoline+H2O)
   Dihydrochanoclavine-I aldehyde + H+ <=> 6,8-Dimethyl-6,7-didehydroergoline + H2O  (C 00001)

2. R08372 (1-Hydroxyalkyl-sn-glycerol<=>Aldehyde+Glycerol)
   1-Hydroxyalkyl-sn-glycerol <=> Glycerol + Aldehyde  (C 00001)

3. R08829 (Dopaxanthinquinone<=>Betanidin)
   Dopaxanthin quinone <=> Betanidin  (C 00001)

4. R08821 (2-Carboxy-2,3-dihydro-5,6-dihydroxyindole+Betalamicacid<=>Betanidin+H2O)
   Betalamic acid + 2-Carboxy-2,3-dihydro-5,6-dihydroxyindole <=> Betanidin + H2O  (C 00001)

5. R10041 ((E)-Phenylacetaldoxime<=>(Z)-Phenylacetaldehydeoxime)
   (E)-Phenylacetaldoxime <=> (Z)-Phenylacetaldehyde oxime  (C 00001)

6. R10034 ((E)-2-Methylpropanaloxime<=>(Z)-2-Methylpropanaloxime)
   (E)-2-Methylpropanal oxime <=> (Z)-2-Methylpropanal oxime  (C 00001)

7. R05048 (2,5-Diaminopyrimidinenucleosidetriphosphate<=>2,5-Diamino-6-(5'-triphosphoryl-3',4'-trihydroxy-2'-oxopentyl)-amino-4-oxopyrimidine)
   2,5-Diaminopyrimidine nucleoside triphosphate <=> 2,5-Diamino-6-(5''-triphosphoryl-3'',4''-trihydroxy-2''-oxopentyl)-amino-4-oxopyrimidine  (C 00001)

8. R04639 (7,8-Dihydroneopterin3'-triphosphate+H2O<=>2,5-Diamino-6-(5'-triphosphoryl-3',4'-trihydroxy-2'-oxopentyl)-amino-4-oxopyrimidine)
   7,8-Dihydroneopterin 3''-triphosphate + H2O <=> 2,5-Diamino-6-(5''-triphosphoryl-3'',4''-trihydroxy-2''-oxopentyl)-amino-4-oxopyrimidine  (C 00001)

9. R07408 (4-Aminobutyraldehyde<=>1-Pyrroline+H2O)
   4-Aminobutyraldehyde <=> 1-Pyrroline + H2O  (C 00001)

10. R11101 (2-Aminobut-2-enoate<=>2-Iminobutanoate)
   2-Aminobut-2-enoate <=> 2-Iminobutanoate  (C 00001)

11. R11098 (2-Iminobutanoate+H2O<=>2-Oxobutanoate+Ammonia)
   2-Iminobutanoate + H2O <=> 2-Oxobutanoate + Ammonia  (C 00001)

12. R08637 (2-Aminobut-2-enoate+H2O<=>2-Oxobutanoate+Ammonia)
   2-Aminobut-2-enoate + Acyl phosphate + D-Fructose + H2O <=> 2-Oxobutanoate + Carboxylate + Ammonia + D-Fructose 6-phosphate  (C 00001)

13. R07406 (2-Amino-3-oxo-4-phosphonooxybutyrate<=>3-Amino-2-oxopropylphosphate+CO2)
   2-Amino-3-oxo-4-phosphonooxybutyrate <=> 3-Amino-2-oxopropyl phosphate + CO2  (C 00001)

14. R05041 (Bathorhodopsin<=>Lumirhodopsin)
   Bathorhodopsin <=> Lumirhodopsin  (C 00001)

15. R06194 (Lumirhodopsin<=>Metarhodopsin)
   Lumirhodopsin <=> Metarhodopsin  (C 00001)

16. R02317 ((S)-2,3,4,5-Tetrahydropyridine-2-carboxylate+H2O<=>L-2-Aminoadipate6-semialdehyde)
   (S)-2,3,4,5-Tetrahydropyridine-2-carboxylate + H2O <=> L-2-Aminoadipate 6-semialdehyde  (C 00001)

17. R04769 (7-O-Acetylsalutaridinol<=>Thebaine+Acetate)
   7-O-Acetylsalutaridinol <=> Thebaine + Acetate  (C 00001)

18. R10013 ((2R,3R)-3-Methylglutamyl-5-semialdehyde-N6-lysine<=>L-Pyrrolysine+H2O)
   (2R,3R)-3-Methylglutamyl-5-semialdehyde-N6-lysine <=> L-Pyrrolysine + H2O  (C 00001)

19. R09885 (9alpha-Hydroxyandrosta-1,4-diene-3,17-dione<=>3-Hydroxy-9,10-secoandrosta-1,3,5(10)-triene-9,17-dione)
   9alpha-Hydroxyandrosta-1,4-diene-3,17-dione <=> 3-Hydroxy-9,10-secoandrosta-1,3,5(10)-triene-9,17-dione  (C 00001)

20. R03672 (L-Dopachrome+3,4-Dihydroxy-L-phenylalanine<=>2-Carboxy-2,3-dihydro-5,6-dihydroxyindole+Dopaquinone)
   3,4-Dihydroxy-L-phenylalanine + L-Dopachrome <=> Dopaquinone + 2-Carboxy-2,3-dihydro-5,6-dihydroxyindole  (C 00001)

21. R02962 (Dopaquinone<=>2-Carboxy-2,3-dihydro-5,6-dihydroxyindole)
   Dopaquinone <=> 2-Carboxy-2,3-dihydro-5,6-dihydroxyindole  (C 00001)

22. R03674 (L-Dopachrome<=>5,6-Dihydroxyindole+CO2)
   L-Dopachrome <=> CO2 + 5,6-Dihydroxyindole  (C 00001)

23. R10854 (Furan-2,5-dicarbaldehyde+H2O<=>5-(Dihydroxymethyl)furan-2-carbaldehyde)
   Furan-2,5-dicarbaldehyde + H2O <=> 5-(Dihydroxymethyl)furan-2-carbaldehyde  (C 00001)

24. R11947 (S-Sulfinatoglutathione+H2O<=>Glutathione+Sulfite)
   S-Sulfinatoglutathione + H2O <=> Glutathione + Sulfite  (C 00001)

25. R09367 (Selenite+4Glutathione+2H+<=>Selenodiglutathione+Glutathionedisulfide+3H2O)
   4 Glutathione + Selenite + 2 H+ <=> Selenodiglutathione + Glutathione disulfide + 3 H2O  (C 00001)

26. R09368 (Selenodiglutathione+Glutathione<=>Glutathioselenol+Glutathionedisulfide)
   Selenodiglutathione + Glutathione <=> Glutathioselenol + Glutathione disulfide  (C 00001)

27. R11736 (Indole-3-acetaldoximeN-oxide+Glutathione<=>S-[(E)-N-Hydroxy(indol-3-yl)acetimidoyl]-L-glutathione+H2O)
   Glutathione + Indole-3-acetaldoxime N-oxide <=> H2O + S-[(E)-N-Hydroxy(indol-3-yl)acetimidoyl]-L-glutathione  (C 00001)

28. R06982 (Glutathione+Formaldehyde<=>S-(Hydroxymethyl)glutathione)
   Glutathione + Formaldehyde <=> S-(Hydroxymethyl)glutathione  (C 00001)

29. R09432 (alpha-[3-[(Hydroxymethyl)nitrosoamino]propyl]-3-pyridinemethanol<=>alpha-[3-(Nitrosoamino)propyl]-3-pyridinemethanol+Formaldehyde)
   alpha-[3-[(Hydroxymethyl)nitrosoamino]propyl]-3-pyridinemethanol <=> alpha-[3-(Nitrosoamino)propyl]-3-pyridinemethanol + Formaldehyde  (C 00001)

30. R09431 (4-[(Hydroxymethyl)nitrosoamino]-1-(3-pyridinyl)-1-butanone<=>4-(Nitrosoamino)-1-(3-pyridinyl)-1-butanone+Formaldehyde)
   4-[(Hydroxymethyl)nitrosoamino]-1-(3-pyridinyl)-1-butanone <=> Formaldehyde + 4-(Nitrosoamino)-1-(3-pyridinyl)-1-butanone  (C 00001)

31. R10302 (Formaldehyde+Mycothiol<=>S-(Hydroxymethyl)mycothiol)
   Mycothiol + Formaldehyde <=> S-(Hydroxymethyl)mycothiol  (C 00001)

32. R08289 (Aldoifosfamide<=>Isophosphoramidemustard+Acrolein)
   Aldoifosfamide <=> Isophosphoramide mustard + Acrolein  (C 00001)

33. R08279 (Aldophosphamide<=>Phosphoramidemustard+Acrolein)
   Aldophosphamide <=> Phosphoramide mustard + Acrolein  (C 00001)

34. R10856 (5-Formyl-2-furoate+H2O<=>5-(Dihydroxymethyl)furan-2-carboxylate)
   5-Formyl-2-furoate + H2O <=> 5-(Dihydroxymethyl)furan-2-carboxylate  (C 00001)

35. R11049 (5-(N-Methyl-4,5-dihydro-1H-pyrrol-2-yl)pyridin-2-ol+H2O<=>6-Hydroxypseudooxynicotine)
   5-(N-Methyl-4,5-dihydro-1H-pyrrol-2-yl)pyridin-2-ol + H2O <=> 6-Hydroxypseudooxynicotine  (C 00001)

36. R09433 (4-Hydroxy-4-(methylnitrosoamino)-1-(3-pyridinyl)-1-butanone<=>4-Oxo-1-(3-pyridyl)-1-butanone+N-Nitrosomethanamine)
   4-Hydroxy-4-(methylnitrosoamino)-1-(3-pyridinyl)-1-butanone <=> N-Nitrosomethanamine + 4-Oxo-1-(3-pyridyl)-1-butanone  (C 00001)

37. R09434 (1-(Methylnitrosoamino)-4-(3-pyridinyl)-1,4-butanediol<=>5-(3-Pyridyl)-2-hydroxytetrahydrofuran+N-Nitrosomethanamine)
   1-(Methylnitrosoamino)-4-(3-pyridinyl)-1,4-butanediol <=> 5-(3-Pyridyl)-2-hydroxytetrahydrofuran + N-Nitrosomethanamine  (C 00001)

38. R11228 (Epoxypheophorbidea+H2O<=>Redchlorophyllcatabolite)
   Epoxypheophorbide a + H2O <=> Red chlorophyll catabolite  (C 00001)

39. R11570 ((1R,6R)-1,4,5,5a,6,9-Hexahydrophenazine-1,6-dicarboxylate+Oxygen<=>(1R,10aS)-1,4,10,10a-Tetrahydrophenazine-1-carboxylate+Hydrogenperoxide+CO2)
   (1R,6R)-1,4,5,5a,6,9-Hexahydrophenazine-1,6-dicarboxylate + Oxygen <=> (1R,10aS)-1,4,10,10a-Tetrahydrophenazine-1-carboxylate + Hydrogen peroxide + CO2  (C 00001)

40. R11571 ((1R,10aS)-1,4,10,10a-Tetrahydrophenazine-1-carboxylate<=>(1R)-1,4,5,10-Tetrahydrophenazine-1-carboxylate)
   (1R,10aS)-1,4,10,10a-Tetrahydrophenazine-1-carboxylate <=> (1R)-1,4,5,10-Tetrahydrophenazine-1-carboxylate  (C 00001)

41. R11572 ((1R)-1,4,5,10-Tetrahydrophenazine-1-carboxylate+Oxygen<=>5,10-Dihydrophenazine+Hydrogenperoxide+CO2)
   (1R)-1,4,5,10-Tetrahydrophenazine-1-carboxylate + Oxygen <=> 5,10-Dihydrophenazine + Hydrogen peroxide + CO2  (C 00001)

42. R11573 (5,10-Dihydrophenazine+Oxygen<=>Phenazine+Hydrogenperoxide)
   5,10-Dihydrophenazine + Oxygen <=> Phenazine + Hydrogen peroxide  (C 00001)

43. R08698 (Dehydroalanine+H2O<=>Pyruvate+Ammonia)
   Dehydroalanine + H2O <=> Pyruvate + Ammonia  (C 00001)

44. R11099 (2-Iminopropanoate+H2O<=>Pyruvate+Ammonia)
   2-Iminopropanoate + H2O <=> Pyruvate + Ammonia  (C 00001)
   Genes: lp_0505 or lp_0506

45. R08833 (Dopaminequinone<=>2-Descarboxy-cyclo-dopa)
   Dopamine quinone + Cl- + Pyruvate + Ammonia <=> 2-Descarboxy-cyclo-dopa + 3-Chloro-L-alanine + H2O  (C 00001)

46. R08834 (2-Descarboxy-cyclo-dopa+Betalamicacid<=>2-Descarboxy-betanidin+H2O)
   Betalamic acid + 2-Descarboxy-cyclo-dopa <=> 2-Descarboxy-betanidin + H2O  (C 00001)

47. R11709 (7-(Dihydroxymethyl)bacteriochlorophyllidec<=>Bacteriochlorophyllidee+H2O)
   7-(Dihydroxymethyl)bacteriochlorophyllide c <=> Bacteriochlorophyllide e + H2O  (C 00001)

48. R01652 (4-Methyl-2-oxopentanoate+CO2<=>(2S)-2-Isopropyl-3-oxosuccinate)
   4-Methyl-2-oxopentanoate + CO2 <=> (2S)-2-Isopropyl-3-oxosuccinate  (C 00001)

49. R11017 (Iminoarginine+H2O<=>5-Guanidino-2-oxopentanoate+Ammonia)
   Iminoarginine + H2O <=> 5-Guanidino-2-oxopentanoate + Ammonia  (C 00001)

50. R11695 (4'-O-Desmethylpapaveroxine<=>Narcotolinehemiacetal)
   4''-O-Desmethylpapaveroxine <=> Narcotoline hemiacetal  (C 00001)

51. R05889 (Deacetylisoipecoside<=>Demethylisoalangiside)
   Deacetylisoipecoside <=> Demethylisoalangiside  (C 00001)

52. R05887 (Deacetylipecoside<=>Demethylalangiside)
   Deacetylipecoside <=> Demethylalangiside  (C 00001)

53. R09274 (4-Carboxy-2-hydroxy-6-methoxy-6-oxohexa-2,4-dienoate<=>2-Pyrone-4,6-dicarboxylate+Methanol)
   4-Carboxy-2-hydroxy-6-methoxy-6-oxohexa-2,4-dienoate <=> Methanol + 2-Pyrone-4,6-dicarboxylate  (C 00001)

54. R11176 (N-Methylmyosmine+H2O<=>Pseudooxynicotine)
   N-Methylmyosmine + H2O <=> Pseudooxynicotine  (C 00001)

55. R04578 (1,6,6-Trimethyl-2,7-dioxabicyclo[3.2.2]nonan-3-one<=>4,5-Dihydro-5,5-dimethyl-4-(3-oxobutyl)furan-2(3H)-one)
   1,6,6-Trimethyl-2,7-dioxabicyclo[3.2.2]nonan-3-one <=> 4,5-Dihydro-5,5-dimethyl-4-(3-oxobutyl)furan-2(3H)-one  (C 00001)

56. R12094 (Chanoclavine-Ialdehyde+H+<=>6,8-Dimethyl-6,7,8,9-tetradehydroergoline+H2O)
   Chanoclavine-I aldehyde + H+ <=> 6,8-Dimethyl-6,7,8,9-tetradehydroergoline + H2O  (C 00001)

57. R05826 (16-Epivellosimine<=>Vellosimine)
   16-Epivellosimine <=> Vellosimine  (C 00001)

58. R04500 (2-Chloro-2,5-dihydro-5-oxofuran-2-acetate<=>cis-4-Carboxymethylenebut-2-en-4-olide+Hydrochloricacid)
   2-Chloro-2,5-dihydro-5-oxofuran-2-acetate <=> cis-4-Carboxymethylenebut-2-en-4-olide + Hydrochloric acid  (C 00001)

59. R10097 (2,4-Dichloro-2,5-dihydro-5-oxofuran-2-acetate<=>cis-2-Chloro-4-carboxymethylenebut-2-en-1,4-olide+Hydrochloricacid)
   2,4-Dichloro-2,5-dihydro-5-oxofuran-2-acetate <=> Hydrochloric acid + cis-2-Chloro-4-carboxymethylenebut-2-en-1,4-olide  (C 00001)

60. R05483 (1,2,4-Trichlorobenzene+Hydrochloricacid<=>1,3,4,6-Tetrachloro-1,4-cyclohexadiene)
   Hydrochloric acid + 1,2,4-Trichlorobenzene <=> 1,3,4,6-Tetrachloro-1,4-cyclohexadiene  (C 00001)

61. R05484 (2,4,5-Trichloro-2,5-cyclohexadiene-1-ol<=>2,5-Dichlorophenol+Hydrochloricacid)
   2,4,5-Trichloro-2,5-cyclohexadiene-1-ol <=> Hydrochloric acid + 2,5-Dichlorophenol  (C 00001)

62. R08361 (Trypanothione+Tryparedoxindisulfide<=>Trypanothionedisulfide+Tryparedoxin)
   Tryparedoxin disulfide + Trypanothione <=> Tryparedoxin + Trypanothione disulfide  (C 00001)

63. R08358 (Trypanothione+Dehydroascorbate<=>Trypanothionedisulfide+Ascorbate)
   Dehydroascorbate + Trypanothione <=> Ascorbate + Trypanothione disulfide  (C 00001)

64. R07679 (Ascorbate+2Ferricytochromec<=>Dehydroascorbate+2Ferrocytochromec+2H+)
   Ascorbate + 2 Ferricytochrome c <=> Dehydroascorbate + 2 Ferrocytochrome c + 2 H+  (C 00001)

65. R03186 (2Monodehydroascorbate<=>Dehydroascorbate+Ascorbate)
   2 Monodehydroascorbate <=> Dehydroascorbate + Ascorbate  (C 00001)

66. R00647 (Ascorbate<=>L-xylo-Hexulonolactone)
   Ascorbate <=> L-xylo-Hexulonolactone  (C 00001)

67. R10914 (Nitroxyl+2Ferrocytochromec+Oxygen+H+<=>Nitrite+2Ferricytochromec+H2O)
   2 Ferrocytochrome c + Nitroxyl + H+ + Oxygen <=> 2 Ferricytochrome c + Nitrite + H2O  (C 00001)

68. R03166 (Hydroxymethylbilane<=>UroporphyrinogenI+H2O)
   Hydroxymethylbilane <=> Uroporphyrinogen I + H2O  (C 00001)

69. R07009 ((1R,2S)-Naphthalene1,2-oxide<=>1-Naphthol)
   (1R,2S)-Naphthalene 1,2-oxide <=> 1-Naphthol  (C 00001)

70. R07010 ((1S,2R)-Naphthalene1,2-oxide<=>1-Naphthol)
   (1S,2R)-Naphthalene 1,2-oxide <=> 1-Naphthol  (C 00001)

71. R06064 (5-Hydroxyisourate+H++H2O<=>(S)-Allantoin+CO2)
   5-Hydroxyisourate + H2O + H+ <=> (S)-Allantoin + CO2  (C 00001)

72. R06063 (5-Hydroxyisourate+H++H2O<=>(R)(-)-Allantoin+CO2)
   5-Hydroxyisourate + H2O + H+ <=> (R)(-)-Allantoin + CO2  (C 00001)

73. R08020 (44-Hydroxylamino-2,6-dinitrotoluene+Oxygen<=>22,2',6,6'-Tetranitro-4,4'-azoxytoluene+4H2O)
   4 4-Hydroxylamino-2,6-dinitrotoluene + Oxygen <=> 2 2,2'',6,6''-Tetranitro-4,4''-azoxytoluene + 4 H2O  (C 00001)

74. R09144 (TCEepoxide<=>Glyoxylate)
   TCE epoxide <=> Glyoxylate  (C 00001)

75. R10245 (Iminoglycine+H2O<=>Glyoxylate+Ammonia)
   Iminoglycine + H2O <=> Glyoxylate + Ammonia  (C 00001)

76. R09143 (TCEepoxide<=>Dichloroacetate)
   TCE epoxide <=> Dichloroacetate  (C 00001)

77. R09145 (TCEepoxide<=>Formate)
   TCE epoxide <=> Formate  (C 00001)

78. R09149 (Trichloroethanol<=>Chloral)
   Trichloroethanol <=> Chloral  (C 00001)

79. R08837 (4,5-seco-Dopa<=>Betalamicacid+H2O)
   4,5-seco-Dopa <=> Betalamic acid + H2O  (C 00001)

80. R08827 (3,4-Dihydroxy-L-phenylalanine+Betalamicacid<=>Dopaxanthin+H2O)
   Betalamic acid + 3,4-Dihydroxy-L-phenylalanine <=> Dopaxanthin + H2O  (C 00001)

81. R08831 (3-Methoxytyramine+Betalamicacid<=>3-Methoxytyramine-betaxanthin+H2O)
   3-Methoxytyramine + Betalamic acid <=> 3-Methoxytyramine-betaxanthin + H2O  (C 00001)

82. R08825 (L-Tyrosine+Betalamicacid<=>PortulacaxanthinII+H2O)
   Betalamic acid + L-Tyrosine <=> Portulacaxanthin II + H2O  (C 00001)

83. R08818 (cyclo-Dopa-glucuronylglucoside+Betalamicacid<=>Amaranthin+H2O)
   Betalamic acid + cyclo-Dopa-glucuronylglucoside <=> Amaranthin + H2O  (C 00001)

84. R08820 (cyclo-Dopa5-O-glucoside+Betalamicacid<=>Betanin+H2O)
   Betalamic acid + cyclo-Dopa 5-O-glucoside <=> Betanin + H2O  (C 00001)

85. R08835 (Dopamine+Betalamicacid<=>Miraxanthin-V+H2O)
   Betalamic acid + Dopamine <=> Miraxanthin-V + H2O  (C 00001)

86. R09142 (TCEepoxide<=>CO)
   TCE epoxide <=> CO  (C 00001)

87. R05844 (Strictosidineaglycone<=>Dialdehyde)
   Strictosidine aglycone <=> Dialdehyde  (C 00001)

88. R05845 (Dialdehyde+H+<=>4,21-Dehydrocorynantheinealdehyde+H2O)
   Dialdehyde + H+ <=> 4,21-Dehydrocorynantheine aldehyde + H2O  (C 00001)

89. R05824 (4,21-Dehydrocorynantheinealdehyde<=>4,21-Dehydrogeissoschizine)
   4,21-Dehydrocorynantheine aldehyde <=> 4,21-Dehydrogeissoschizine  (C 00001)

90. R05846 (4,21-Dehydrogeissoschizine<=>Cathenamine)
   4,21-Dehydrogeissoschizine <=> Cathenamine  (C 00001)

91. R04701 (6-Hydroxyprotopine<=>Dihydrosanguinarine+2H2O)
   6-Hydroxyprotopine <=> Dihydrosanguinarine + 2 H2O  (C 00001)

92. R05455 (2-Succinylbenzoyl-CoA<=>Spirodilactone+CoA)
   2-Succinylbenzoyl-CoA <=> CoA + Spirodilactone  (C 00001)

93. R06830 (2-Aminomalonatesemialdehyde<=>Aminoacetaldehyde+CO2)
   2-Aminomalonate semialdehyde <=> CO2 + Aminoacetaldehyde  (C 00001)

94. R07012 ((1S,2R)-Naphthalene1,2-oxide<=>2-Naphthol)
   (1S,2R)-Naphthalene 1,2-oxide <=> 2-Naphthol  (C 00001)

95. R07011 ((1R,2S)-Naphthalene1,2-oxide<=>2-Naphthol)
   (1R,2S)-Naphthalene 1,2-oxide <=> 2-Naphthol  (C 00001)

96. R10082 (L-Hydroxyarginine<=>Guanidine+(S)-1-Pyrroline-5-carboxylate+H2O)
   L-Hydroxyarginine <=> Guanidine + (S)-1-Pyrroline-5-carboxylate + H2O  (C 00001)

97. R10078 (Abieta-7,13-dien-18,18-diol<=>Abietal+H2O)
   Abieta-7,13-dien-18,18-diol <=> Abietal + H2O  (C 00001)

98. R11100 (Dehydroalanine<=>2-Iminopropanoate)
   Dehydroalanine <=> 2-Iminopropanoate  (C 00001)
   Genes: lp_0506 or lp_0505

99. R11691 ((13S,14R)-1,8-Dihydroxy-13-O-acetyl-N-methylcanadine<=>4'-O-Desmethyl-3-O-acetylpapaveroxine+H+)
   (13S,14R)-1,8-Dihydroxy-13-O-acetyl-N-methylcanadine <=> 4''-O-Desmethyl-3-O-acetylpapaveroxine + H+  (C 00001)

100. R10030 ((E)-2-Methylbutanaloxime<=>(Z)-2-Methylbutanaloxime)
   (E)-2-Methylbutanal oxime <=> (Z)-2-Methylbutanal oxime  (C 00001)

101. R10792 (3alpha-Hydroxy-3,5-dihydromonacolinLacid<=>MonacolinLacid+H2O)
   3alpha-Hydroxy-3,5-dihydromonacolin L acid <=> Monacolin L acid + H2O  (C 00001)

102. R08976 (C-13(2)-Carboxypyropheophorbidea<=>Pyropheophorbidea+CO2)
   C-13(2)-Carboxypyropheophorbide a <=> Pyropheophorbide a + CO2  (C 00001)

103. R07947 (2,6-Dihydroxypseudooxynicotine<=>2,6-Dihydroxy-N-methylmyosmine+H2O)
   2,6-Dihydroxypseudooxynicotine <=> 2,6-Dihydroxy-N-methylmyosmine + H2O  (C 00001)

104. R07948 (22,3,6-Trihydroxypyridine+2Oxygen<=>Bluepigment+2Hydrogenperoxide)
   2 2,3,6-Trihydroxypyridine + 2 Oxygen <=> Blue pigment + 2 Hydrogen peroxide  (C 00001)

105. R11034 (dTDP-2,6-dideoxy-D-glycero-hex-2-enos-4-ulose<=>dTDP-3,4-dioxo-2,6-dideoxy-D-glucose)
   dTDP-2,6-dideoxy-D-glycero-hex-2-enos-4-ulose <=> dTDP-3,4-dioxo-2,6-dideoxy-D-glucose  (C 00001)

106. R10022 (5-Oxo-1,2-campholide<=>[(1R)-2,2,3-Trimethyl-5-oxocyclopent-3-enyl]acetate)
   5-Oxo-1,2-campholide <=> [(1R)-2,2,3-Trimethyl-5-oxocyclopent-3-enyl]acetate  (C 00001)

107. R10018 (Papaveroxine<=>Narcotinehemiacetal)
   Papaveroxine <=> Narcotine hemiacetal  (C 00001)

108. R06650 (Tetrangomycin<=>Tetrangulol+H2O)
   Tetrangomycin <=> Tetrangulol + H2O  (C 00001)

109. R09981 ((Z)-3-Ureidoacrylateperacid+NADH+H+<=>Ureidoacrylate+NAD++H2O)
   (Z)-3-Ureidoacrylate peracid + H+ + NADH <=> Ureidoacrylate + NAD+ + H2O  (C 00001)

110. R09391 ((4S)-7-Hydroxy-4-isopropenyl-7-methyl-2-oxo-oxepanone<=>(3S)-3-Isopropenyl-6-oxoheptanoate)
   (4S)-7-Hydroxy-4-isopropenyl-7-methyl-2-oxo-oxepanone <=> (3S)-3-Isopropenyl-6-oxoheptanoate  (C 00001)

111. R09392 ((4R)-7-Hydroxy-4-isopropenyl-7-methyl-2-oxo-oxepanone<=>(3R)-3-Isopropenyl-6-oxoheptanoate)
   (4R)-7-Hydroxy-4-isopropenyl-7-methyl-2-oxo-oxepanone <=> (3R)-3-Isopropenyl-6-oxoheptanoate  (C 00001)

112. R11523 ([Sulfur-carrierprotein]-Gly-NH-CH2-C(O)-S-L-cysteine<=>[Sulfur-carrierprotein]-Gly-Gly-L-Cys)
   [Sulfur-carrier protein]-Gly-NH-CH2-C(O)-S-L-cysteine <=> [Sulfur-carrier protein]-Gly-Gly-L-Cys  (C 00001)

113. R07316 (Carbamate<=>Ammonia+CO2)
   Carbamate <=> CO2 + Ammonia  (C 00001)

114. R11550 (6-Hydroxyferuloyl-CoA<=>Scopoletin+CoA)
   6-Hydroxyferuloyl-CoA <=> CoA + Scopoletin  (C 00001)

115. R03758 (Aminoacetone+CO2<=>L-2-Amino-3-oxobutanoicacid)
   CO2 + Aminoacetone <=> L-2-Amino-3-oxobutanoic acid  (C 00001)

116. R11148 (AurachinB+H2O<=>3,4-Dihydroxy-2-methy-4-[(2E,6E)-farnesyl]-3,4-dihydroquinoline1-oxide)
   Aurachin B + H2O <=> 3,4-Dihydroxy-2-methy-4-[(2E,6E)-farnesyl]-3,4-dihydroquinoline 1-oxide  (C 00001)

117. R11574 ((5aS)-5,5a-Dihydrophenazine-1,6-dicarboxylate<=>5,10-Dihydrophenazine-1,6-dicarboxylate)
   (5aS)-5,5a-Dihydrophenazine-1,6-dicarboxylate <=> 5,10-Dihydrophenazine-1,6-dicarboxylate  (C 00001)

118. R11575 (5,10-Dihydrophenazine-1,6-dicarboxylate+Oxygen<=>Phenazine-1,6-dicarboxylicacid+Hydrogenperoxide)
   5,10-Dihydrophenazine-1,6-dicarboxylate + Oxygen <=> Hydrogen peroxide + Phenazine-1,6-dicarboxylic acid  (C 00001)

119. R11576 ((10aS)-10,10a-Dihydrophenazine-1-carboxylate<=>5,10-Dihydrophenazine-1-carboxylate)
   (10aS)-10,10a-Dihydrophenazine-1-carboxylate <=> 5,10-Dihydrophenazine-1-carboxylate  (C 00001)

120. R11577 (5,10-Dihydrophenazine-1-carboxylate+Oxygen<=>Phenazine-1-carboxylate+Hydrogenperoxide)
   5,10-Dihydrophenazine-1-carboxylate + Oxygen <=> Hydrogen peroxide + Phenazine-1-carboxylate  (C 00001)

121. R05098 (6-Hydroxyhexan-6-olide<=>Adipatesemialdehyde)
   6-Hydroxyhexan-6-olide <=> Adipate semialdehyde  (C 00001)

122. R08763 (26-Iminocyclohexa-2,4-dienone+Acceptor<=>2-Aminophenoxazin-3-one+Reducedacceptor)
   2 6-Iminocyclohexa-2,4-dienone + Acceptor <=> 2-Aminophenoxazin-3-one + Reduced acceptor  (C 00001)

123. R11865 (2-(Hydroxysulfanyl)hercynine+Reducedacceptor<=>Ergothioneine+Acceptor+H2O)
   2-(Hydroxysulfanyl)hercynine + Reduced acceptor <=> Ergothioneine + Acceptor + H2O  (C 00001)

Subsystem: Spontaneous